One subsystem of Lactobacillus gasseri JV-V03 (Tjmoutinho/Lactobacillus), a genome-scale metabolic model of Lactobacillus gasseri: 6 reactions and 9 genes.
The model file names no subsystems; reactions are grouped by the subsystem or pathway that their identifiers have in BiGG, VMH, KEGG or MetaCyc, so a group may be only a fragment of its pathway.

reaction | equation | compartment | EC | gene rule | PMID
(S)-2-Methyl-3-oxopropanoyl-CoA:pyruvate carboxyltransferase | Pyruvate + D-methylmalonyl-CoA <=> Oxaloacetate + Propionyl-CoA | cytosol | 2.1.3.1 | 525326_._3_._peg_._776 | -
Malonyl-CoA:pyruvate carboxytransferase | Pyruvate + Malonyl-CoA <=> Acetyl-CoA + Oxaloacetate | cytosol | 2.1.3.1 | 525326_._3_._peg_._776 | -
propanoyl-CoA:phosphate propanoyltransferase | Phosphate + Propionyl-CoA <=> CoA + Propionyl phosphate | cytosol | 2.3.1.-, 2.3.1.222, 2.3.1.8 | 525326_._3_._peg_._275 | -
ATP:propanoate phosphotransferase | ATP + Propionate <=> ADP + Propionyl phosphate | cytosol | 2.7.2.1, 2.7.2.15 | 525326_._3_._peg_._1168 or 525326_._3_._peg_._303 | -
3-oxopropanoate:NADP+ oxidoreductase (CoA-malonylating) | NADP + CoA + 3-Oxopropanoate <=> NADPH + H+ + Malonyl-CoA | cytosol | 1.2.1.-, 1.2.1.18, 1.2.1.75 | 525326_._3_._peg_._755 | -
2-Hydroxybutyrate:NAD+ oxidoreductase | NAD + 2-Hydroxybutyrate <=> NADH + H+ + 2-Oxobutyrate | cytosol | 1.1.1.27 | 525326_._3_._peg_._1340 or 525326_._3_._peg_._1642 or 525326_._3_._peg_._49 or 525326_._3_._peg_._824 | -

Subsystem: Propanoate metabolism